BF_RA (itsamit/BovineGut): Valine, leucine and isoleucine degradation
Organism: an organism or community that the file does not name
11 reactions and 6 genes.
The model file names no subsystems; reactions are grouped by the subsystem or pathway that their identifiers have in BiGG, VMH, KEGG or MetaCyc, so a group may be only a fragment of its pathway.

- 2-methyl-3-hydroxy-butyryl-CoA + NAD ⇌ 2-Methylacetoacetyl-CoA + NADH + H+ in the c0ra. (2S,3S)-3-hydroxy-2-methylbutanoyl-CoA:NAD+ oxidoreductase (EC 1.1.1.178, 1.1.1.35), encoded by (unknown gene and (fig|6666666.1104744.peg.2092)) or fig|6666666.1104744.peg.2092.
- L-Isoleucine + 2-Oxoglutarate ⇌ 3MOP + L-Glutamate in the c0ra. L-Isoleucine:2-oxoglutarate aminotransferase (EC 2.6.1.42), encoded by fig|6666666.1104744.peg.2530.
- 2-Oxoglutarate + L-Valine ⇌ L-Glutamate + 3-Methyl-2-oxobutanoate in the c0ra. L-Valine:2-oxoglutarate aminotransferase (EC 2.6.1.42, 2.6.1.6), encoded by fig|6666666.1104744.peg.2530.
- 2-Oxoglutarate + L-Leucine ⇌ L-Glutamate + 4MOP in the c0ra. L-Leucine:2-oxoglutarate aminotransferase (EC 2.6.1.42, 2.6.1.6, 2.6.1.67), encoded by fig|6666666.1104744.peg.2530.
- Methacrylyl-CoA + H2O ⇌ (S)-3-Hydroxyisobutyryl-CoA in the c0ra. (S)-3-Hydroxyisobutyryl-CoA hydro-lyase (EC 4.2.1.17), encoded by fig|6666666.1104744.peg.2088.
- 2-methyl-3-hydroxy-butyryl-CoA ⇌ Tiglyl-CoA + H2O in the c0ra. (2S,3S)-3-Hydroxy-2-methylbutanoyl-CoA hydro-liase (EC 4.2.1.17), encoded by fig|6666666.1104744.peg.2088.
- Propionyl-CoA + Acetyl-CoA → CoA + 2-Methylacetoacetyl-CoA in the c0ra. acetyl CoA propanoyl CoA 2 C acetyltransferase (EC 2.3.1.16, 2.3.1.9), encoded by unknown gene.
- L-Isoleucine + 2-Oxoglutarate ⇌ 3MOP + L-Glutamate in the c0bf. L-Isoleucine:2-oxoglutarate aminotransferase (EC 2.6.1.42), encoded by fig|6666666.1032887.peg.2238.
- 2-Oxoglutarate + L-Valine ⇌ L-Glutamate + 3-Methyl-2-oxobutanoate in the c0bf. L-Valine:2-oxoglutarate aminotransferase (EC 2.6.1.42, 2.6.1.6), encoded by fig|6666666.1032887.peg.2238.
- 2-Oxoglutarate + L-Leucine ⇌ L-Glutamate + 4MOP in the c0bf. L-Leucine:2-oxoglutarate aminotransferase (EC 2.6.1.42, 2.6.1.6, 2.6.1.67), encoded by fig|6666666.1032887.peg.2238.
- Acetyl-CoA + Propionyl-CoA ⇌ 2-Methylacetoacetyl-CoA + CoA in the c0bf. acetyl CoA propanoyl CoA 2 C acetyltransferase (EC 2.3.1.16, 2.3.1.9), encoded by fig|6666666.1032887.peg.4103 or fig|6666666.1032887.peg.3546.